One subsystem of halo_metacyc_kegg (Halo-GEM), a genome-scale metabolic model of an organism that the file does not name: 6 reactions and 6 genes.

reaction | equation | compartment | EC | gene rule | PMID
glutamate-1-semialdehyde aminotransferase;glutamate-1-semialdehyde 2,1-aminomutase | (S)-4-amino-5-oxopentanoate -> 5-aminolevulinate | system | 5.4.3.8 | TD01GL003799 | -
porphobilinogen synthase | 2 5-aminolevulinate -> porphobilinogen + H+ + 2 H2O | system | 4.2.1.24 | TD01GL003121 | -
hydroxymethylbilane synthase;porphobilinogen deaminase | 4 porphobilinogen + H2O -> 4 ammonium + preuroporphyrinogen | system | 2.5.1.61 | TD01GL003707 | -
uroporphyrinogen III cosynthetase;uroporphyrinogen-III synthase;uroporphyrinogen III synthase | preuroporphyrinogen -> uroporphyrinogen-III + H2O | system | 4.2.1.75 | TD01GL003708 | -
glutamyl-tRNAGlu synthetase;glutamatemdashtRNA ligase | ATP + L-glutamate + GLT-tRNAs -> AMP + Charged-GLT-tRNAs + diphosphate | system | 6.1.1.17 | TD01GL001051 | -
glutamyl-tRNA reductase | Charged-GLT-tRNAs + NADPH + H+ -> GLT-tRNAs + (S)-4-amino-5-oxopentanoate + NADP+ | system | 1.2.1.70 | TD01GL001188 | -

Subsystem: tetrapyrrole biosynthesis I (from glutamate)